Lactobacillus salivarius strain KLA002 (Tjmoutinho/Lactobacillus): Fatty acid biosynthesis
Organism: Ligilactobacillus salivarius
18 reactions and 5 genes.
The model file names no subsystems; reactions are grouped by the subsystem or pathway that their identifiers have in BiGG, VMH, KEGG or MetaCyc, so a group may be only a fragment of its pathway.

- NADH + 2 H+ + (2E)-Dodecenoyl-[acp] → NAD + Dodecanoyl-ACP in the cytosol. Dodecanoyl-[acyl-carrier protein]:malonyl-CoA C-acyltransferase(decarboxylating, oxoacyl- and enoyl-reducing) (EC 1.3.1.9, 2.3.1.86), encoded by 1624__SBML_DOTTSBML_DOT__peg_._1149.
- Dodecanoyl-ACP + Malonyl-acyl-carrierprotein- → CO2 + 3-oxotetradecanoyl-acp + ACP in the cytosol. dodecanoyl-[acyl-carrier-protein]:malonyl-[acyl-carrier-protein] C-acyltransferase (decarboxylating) (EC 2.3.1.179, 2.3.1.180, 2.3.1.41), encoded by (1624__SBML_DOTTSBML_DOT__peg_._1139 or 1624__SBML_DOTTSBML_DOT__peg_._1547) and 1624__SBML_DOTTSBML_DOT__peg_._1143.
- CoA + H+ + hexadecanoyl-acp ⇌ Palmitoyl-CoA + ACP in the cytosol. [Acyl-carrier-protein] acetyltransferase, encoded by 1624__SBML_DOTTSBML_DOT__peg_._1141.
- H+ + Malonyl-CoA + ACP ⇌ CoA + Malonyl-acyl-carrierprotein- in the cytosol. Malonyl-CoA:[acyl-carrier-protein] S-malonyltransferase (EC 2.3.1.39, 2.3.1.85, 2.3.1.86), encoded by 1624__SBML_DOTTSBML_DOT__peg_._1141.
- Butyryl-ACP + Malonyl-acyl-carrierprotein- → CO2 + 3-Oxohexanoyl-[acp] + ACP in the cytosol. butyryl-[acyl-carrier protein]:malonyl-[acyl-carrier-protein] C-acyltransferase (decarboxylating) (EC 2.3.1.179, 2.3.1.180, 2.3.1.41), encoded by (1624__SBML_DOTTSBML_DOT__peg_._1139 or 1624__SBML_DOTTSBML_DOT__peg_._1547) and 1624__SBML_DOTTSBML_DOT__peg_._1143.
- Acetyl-CoA + ACP ⇌ CoA + Acetyl-ACP in the cytosol. acetyl-CoA:[acyl-carrier-protein] S-acetyltransferase (EC 2.3.1.179, 2.3.1.180, 2.3.1.38), encoded by (1624__SBML_DOTTSBML_DOT__peg_._1139 or 1624__SBML_DOTTSBML_DOT__peg_._1547) and 1624__SBML_DOTTSBML_DOT__peg_._1143.
- Malonyl-acyl-carrierprotein- + Acetyl-ACP → CO2 + Acetoacetyl-ACP + ACP in the cytosol. Acyl-[acyl-carrier-protein]:malonyl-[acyl-carrier-protein] C-acyltransferase (decarboxylating) (EC 2.3.1.179, 2.3.1.180, 2.3.1.41), encoded by (1624__SBML_DOTTSBML_DOT__peg_._1139 or 1624__SBML_DOTTSBML_DOT__peg_._1547) and 1624__SBML_DOTTSBML_DOT__peg_._1143.
- H+ + Hexanoyl-ACP + Malonyl-acyl-carrierprotein- → CO2 + 3-oxooctanoyl-acp + ACP in the cytosol. hexanoyl-[acyl-carrier protein]:malonyl-[acyl-carrier-protein] C-acyltransferase (decarboxylating) (EC 2.3.1.179, 2.3.1.180, 2.3.1.41), encoded by (1624__SBML_DOTTSBML_DOT__peg_._1139 or 1624__SBML_DOTTSBML_DOT__peg_._1547) and 1624__SBML_DOTTSBML_DOT__peg_._1143.
- Decanoyl-ACP + Malonyl-acyl-carrierprotein- → CO2 + 3-oxododecanoyl-acp + ACP in the cytosol. Decanoyl-[acyl-carrier protein]:malonyl-[acyl-carrier-protein] C-acyltransferase (decarboxylating) (EC 2.3.1.179, 2.3.1.180, 2.3.1.41), encoded by (1624__SBML_DOTTSBML_DOT__peg_._1139 or 1624__SBML_DOTTSBML_DOT__peg_._1547) and 1624__SBML_DOTTSBML_DOT__peg_._1143.
- Myristoyl-ACP + Malonyl-acyl-carrierprotein- → CO2 + 3-oxohexadecanoyl-acp + ACP in the cytosol. Tetradecanoyl-[acyl-carrier protein]:malonyl-[acyl-carrier-protein] C-acyltransferase (decarboxylating) (EC 2.3.1.179, 2.3.1.180, 2.3.1.41), encoded by (1624__SBML_DOTTSBML_DOT__peg_._1139 or 1624__SBML_DOTTSBML_DOT__peg_._1547) and 1624__SBML_DOTTSBML_DOT__peg_._1143.
- Octanoyl-ACP + Malonyl-acyl-carrierprotein- → CO2 + 3-oxodecanoyl-acp + ACP in the cytosol. Octanoyl-[acyl-carrier protein]:malonyl-[acyl-carrier-protein] C-acyltransferase (decarboxylating) (EC 2.3.1.179, 2.3.1.180, 2.3.1.41), encoded by (1624__SBML_DOTTSBML_DOT__peg_._1139 or 1624__SBML_DOTTSBML_DOT__peg_._1547) and 1624__SBML_DOTTSBML_DOT__peg_._1143.
- NADH + 2 H+ + (2E)-Decenoyl-[acp] → NAD + Decanoyl-ACP in the cytosol. Decanoyl-[acyl-carrier protein]:malonyl-CoA C-acyltransferase(decarboxylating, oxoacyl- and enoyl-reducing) (EC 1.3.1.9, 2.3.1.86), encoded by 1624__SBML_DOTTSBML_DOT__peg_._1149.
- NADH + 2 H+ + But-2-enoyl-[acyl-carrier protein] → NAD + Butyryl-ACP in the cytosol. Butyryl-[acyl-carrier protein]:malonyl-CoA C-acyltransferase(decarboxylating, oxoacyl- and enoyl-reducing) (EC 1.3.1.9, 2.3.1.86), encoded by 1624__SBML_DOTTSBML_DOT__peg_._1149.
- NADH + H+ + (2E)-Octadecenoyl-[acp] ⇌ NAD + Stearoyl-[acyl-carrier protein] in the cytosol. rxn07579 (EC 1.3.1.-, 1.3.1.9), encoded by 1624__SBML_DOTTSBML_DOT__peg_._1149.
- NADH + H+ + (2E)-Octenoyl-[acp] → NAD + Octanoyl-ACP in the cytosol. Octanoyl-[acyl-carrier protein]:malonyl-CoA C-acyltransferase(decarboxylating, oxoacyl- and enoyl-reducing) (EC 1.3.1.9, 2.3.1.86), encoded by 1624__SBML_DOTTSBML_DOT__peg_._1149.
- NADH + H+ + (2E)-Hexadecenoyl-[acp] → NAD + hexadecanoyl-acp in the cytosol. Hexadecanoyl-[acyl-carrier protein]:malonyl-CoA C-acyltransferase(decarboxylating, oxoacyl- and enoyl-reducing) (EC 1.3.1.9, 2.3.1.86), encoded by 1624__SBML_DOTTSBML_DOT__peg_._1149.
- NADH + 2 H+ + (2E)-Tetradecenoyl-[acp] → NAD + Myristoyl-ACP in the cytosol. Tetradecanoyl-[acyl-carrier protein]:malonyl-CoA C-acyltransferase(decarboxylating, oxoacyl- and enoyl-reducing) (EC 1.3.1.9, 2.3.1.86), encoded by 1624__SBML_DOTTSBML_DOT__peg_._1149.
- NADH + H+ + (2E)-Hexenoyl-[acp] → NAD + Hexanoyl-ACP in the cytosol. Hexanoyl-[acyl-carrier protein]:malonyl-CoA C-acyltransferase(decarboxylating, oxoacyl- and enoyl-reducing) (EC 1.3.1.9, 2.3.1.86), encoded by 1624__SBML_DOTTSBML_DOT__peg_._1149.

Genes: 1624__SBML_DOTTSBML_DOT__peg_._1139, 1624__SBML_DOTTSBML_DOT__peg_._1547, 1624__SBML_DOTTSBML_DOT__peg_._1143, 1624__SBML_DOTTSBML_DOT__peg_._1149, 1624__SBML_DOTTSBML_DOT__peg_._1141